Membrane Lipid Metabolism in an organism or community that the file does not name
Subsystem of SRR9205558.asm1 (Gibbons-Lab/2021_microbiome_course_data), a genome-scale metabolic model of an organism or community that the file does not name. It holds 28 reactions and 14 genes.
The model file names no subsystems; reactions are grouped by the subsystem or pathway that their identifiers have in BiGG, VMH, KEGG or MetaCyc, so a group may be only a fragment of its pathway.

reaction | equation | compartment | EC | gene rule | PMID
Acetyl-CoA carboxylase | Acetyl-CoA + ATP + Bicarbonate => ADP + H+ + Malonyl CoA + Phosphate | cytosol | 6.4.1.2 | k141_106_8 or k141_20_319 or k141_87_60 or k141_87_61 or (k141_106_6 and k141_106_8) or (k141_106_8 and k141_73_21) or (k141_106_8 and k141_73_41) or (k141_106_8 and k141_87_62) or (k141_73_21 and k141_87_61) or (k141_106_6 and k141_106_8 and k141_73_41) | -
Malonyl-CoA-ACP transacylase | Acyl carrier protein + Malonyl CoA <=> CoA + Malonyl-[acyl-carrier protein] | cytosol | 2.3.1.-, 2.3.1.0, 2.3.1.39, 2.3.1.85, 2.3.1.86 | k141_68_150 or (k141_116_11 and k141_68_150) | -
Acyl-CoA dehydrogenase (hexanoyl-CoA) | FAD + Hexanoyl-CoA (n-C6:0CoA) <=> FADH2 + Trans-Hex-2-enoyl-CoA | cytosol | 1.3.99.3 | k141_105_50 | -
3-hydroxyacyl-CoA dehydratase (3-hydroxyhexanoyl-CoA) | (S)-3-Hydroxyhexanoyl-CoA <=> H2O + Trans-Hex-2-enoyl-CoA | cytosol | 4.2.1.17, 4.2.1.74 | k141_128_39 | -
Acyl-CoA dehydrogenase (octanoyl-CoA) | FAD + Octanoyl-CoA (n-C8:0CoA) <=> FADH2 + Trans-Oct-2-enoyl-CoA | cytosol | 1.3.3.6, 1.3.8.7, 1.3.8.8, 1.3.99.-, 1.3.99.3 | k141_105_50 | -
3-hydroxyacyl-CoA dehydratase (3-hydroxyoctanoyl-CoA) | (S)-3-Hydroxyoctanoyl-CoA <=> H2O + Trans-Oct-2-enoyl-CoA | cytosol | 4.2.1.17, 4.2.1.74 | k141_128_39 | -
Acyl-CoA dehydrogenase (decanoyl-CoA) | Decanoyl-CoA (n-C10:0CoA) + FAD <=> Trans-Dec-2-enoyl-CoA + FADH2 | cytosol | 1.3.99.3 | k141_105_50 | -
3-hydroxyacyl-CoA dehydratase (3-hydroxydecanoyl-CoA) | (S)-3-Hydroxydecanoyl-CoA <=> Trans-Dec-2-enoyl-CoA + H2O | cytosol | 4.2.1.17, 4.2.1.74 | k141_128_39 | -
Acyl-CoA dehydrogenase (dodecanoyl-CoA) | Dodecanoyl-CoA (n-C12:0CoA) + FAD <=> Trans-Dodec-2-enoyl-CoA + FADH2 | cytosol | 1.3.3.6, 1.3.8.7, 1.3.8.8, 1.3.99.-, 1.3.99.3 | k141_105_50 | -
3-hydroxyacyl-CoA dehydratase (3-hydroxydodecanoyl-CoA) | (S)-3-Hydroxydodecanoyl-CoA <=> Trans-Dodec-2-enoyl-CoA + H2O | cytosol | 4.2.1.17, 4.2.1.74 | k141_128_39 | -
Acyl-CoA dehydrogenase (tetradecanoyl-CoA) | FAD + Tetradecanoyl-CoA (n-C14:0CoA) <=> FADH2 + Trans-Tetradec-2-enoyl-CoA | cytosol | 1.3.3.6, 1.3.8.7, 1.3.8.8, 1.3.8.9, 1.3.99.-, 1.3.99.3 | k141_105_50 | -
3-cis-2-trans-enoyl-CoA isomerase | Tetradecenoyl-CoA (n-C14:1CoA) <=> Trans-Tetradec-2-enoyl-CoA | cytosol | 5.3.3.8 | k141_128_39 | -
3-hydroxyacyl-CoA dehydratase (3-hydroxytetradecanoyl-CoA) | (S)-3-Hydroxytetradecanoyl-CoA <=> H2O + Trans-Tetradec-2-enoyl-CoA | cytosol | 4.2.1.17, 4.2.1.74 | k141_128_39 | -
Acyl-CoA dehydrogenase (hexadecanoyl-CoA) | FAD + Palmitoyl-CoA (n-C16:0CoA) <=> FADH2 + Trans-Hexadec-2-enoyl-CoA | cytosol | 1.3.3.6, 1.3.8.7, 1.3.8.8, 1.3.8.9, 1.3.99.-, 1.3.99.3 | k141_105_50 | -
3-cis-2-trans-enoyl-CoA isomerase | Hexadecenoyl-CoA (n-C16:1CoA) <=> Trans-Hexadec-2-enoyl-CoA | cytosol | 5.3.3.8 | k141_128_39 | -
3-hydroxyacyl-CoA dehydratase (3-hydroxyhexadecanoyl-CoA) | (S)-3-Hydroxyhexadecanoyl-CoA <=> H2O + Trans-Hexadec-2-enoyl-CoA | cytosol | 4.2.1.17, 4.2.1.74 | k141_128_39 | -
Acyl-CoA dehydrogenase (octadecanoyl-CoA) | FAD + Stearoyl-CoA (n-C18:0CoA) <=> FADH2 + Trans-Octadec-2-enoyl-CoA | cytosol | - | k141_105_50 | -
3-cis-2-trans-enoyl-CoA isomerase | Octadecenoyl-CoA (n-C18:1CoA) <=> Trans-Octadec-2-enoyl-CoA | cytosol | 5.3.3.8 | k141_128_39 | -
3-hydroxyacyl-CoA dehydratase (3-hydroxyoctadecanoyl-CoA) | (S)-3-Hydroxyoctadecanoyl-CoA <=> H2O + Trans-Octadec-2-enoyl-CoA | cytosol | 4.2.1.134, 4.2.1.17 | k141_128_39 | -
3-hydroxyacyl-CoA dehydratase (3-hydroxybutanoyl-CoA) | (S)-3-Hydroxybutanoyl-CoA <=> Crotonoyl-CoA + H2O | cytosol | 4.2.1.150, 4.2.1.17, 4.2.1.55 | k141_128_39 | -
Acyl-CoA dehydrogenase (butanoyl-CoA) | Crotonoyl-CoA + FADH2 => Butanoyl-CoA + FAD | cytosol | - | k141_105_48 or k141_105_49 or k141_105_50 | -
Acetyl-CoA C-acyltransferase (butanoyl-CoA) (r) | Acetyl-CoA + Butanoyl-CoA <=> 3-Oxohexanoyl-CoA + CoA | cytosol | 2.3.1.16, 2.3.1.9 | - | -
Acyl-CoA dehydrogenase (butanoyl-CoA) | Butanoyl-CoA + FAD => Crotonoyl-CoA + FADH2 | cytosol | 1.3.3.6, 1.3.8.1, 1.3.8.7, 1.3.99.-, 1.3.99.3 | k141_105_50 | -
Acetyl-CoA C-acyltransferase (3-oxovaleryl-CoA) | Acetyl-CoA + Propanoyl-CoA <=> 3-Ocopentanoyl-CoA + CoA | cytosol | - | - | -
3-hydroxyacyl-CoA dehydrogenase (3-hydroxyacyl-CoA dehydrogenase (3-oxovaleryl-CoA)) | 3-Ocopentanoyl-CoA + H+ + NADH <=> 3-Hydroxypentoyl-CoA + NAD+ | cytosol | - | - | -
3-hydroxyacyl-CoA dehydratase (3-hydroxypentanoyl-CoA) | 3-Hydroxypentoyl-CoA <=> H2O + Pent-2-enoyl-CoA | cytosol | - | k141_128_39 | -
3-hydroxyacyl-CoA dehydrogenase (3-oxooctadecanoyl-CoA), peroxisomal | 3-Oxooctadecanoyl-CoA + H+ + NADH <=> (S)-3-Hydroxyoctadecanoyl-CoA + NAD+ | cytosol | 1.1.1.35 | - | -
3-hydroxyacyl-CoA dehydrogenase (3-oxooctadecanoyl-CoA) | (S)-3-Hydroxyoctadecanoyl-CoA + NAD+ => 3-Oxooctadecanoyl-CoA + H+ + NADH | cytosol | 1.1.1.35 | k141_128_39 | -